4-aminobutanoate degradation III in an organism or community that the file does not name
Subsystem of Andres (Talon-Jost/SynCom), a genome-scale metabolic model of an organism or community that the file does not name. It holds 6 reactions and 30 genes.

reaction | equation | compartment | EC | gene rule | PMID
beta-alanine:2-oxoglutarate aminotransferase | 2-Oxoglutarate + beta-Alanine ⇌ L-Glutamate + 3-Oxopropanoate | cytosol | 2.6.1.19 | gnl_DSMZ_unitig_0_quiver_consensus_242354_243622 or gnl_DSMZ_unitig_0_quiver_consensus_3128979_3127711 or gnl_DSMZ_unitig_0_quiver_consensus_3477472_3478725 or gnl_DSMZ_unitig_0_quiver_consensus_6698150_6696843 | -
4-Aminobutanoate:2-oxoglutarate aminotransferase | 2-Oxoglutarate + GABA ⇌ L-Glutamate + 4-Oxobutanoate | cytosol | 2.6.1.19 | gnl_DSMZ_unitig_0_quiver_consensus_242354_243622 | -
Succinate-semialdehyde:NAD+ oxidoreductase | H2O + NAD + 4-Oxobutanoate → 2 H+ + NADH + Succinate | cytosol | 1.2.1.24 | gnl_DSMZ_unitig_0_quiver_consensus_1266793_1265372 or gnl_DSMZ_unitig_0_quiver_consensus_1271623_1270190 or gnl_DSMZ_unitig_0_quiver_consensus_2336076_2337554 or gnl_DSMZ_unitig_0_quiver_consensus_240730_242166 or gnl_DSMZ_unitig_0_quiver_consensus_2675802_2677316 or gnl_DSMZ_unitig_0_quiver_consensus_3129301_3130752 or gnl_DSMZ_unitig_0_quiver_consensus_3474537_3475964 or gnl_DSMZ_unitig_0_quiver_consensus_3929091_3930542 or gnl_DSMZ_unitig_0_quiver_consensus_398703_397282 or gnl_DSMZ_unitig_0_quiver_consensus_4062040_4060589 or gnl_DSMZ_unitig_0_quiver_consensus_4098407_4096932 or gnl_DSMZ_unitig_0_quiver_consensus_4192410_4190968 or gnl_DSMZ_unitig_0_quiver_consensus_4339104_4340543 or gnl_DSMZ_unitig_0_quiver_consensus_4456530_4457885 or gnl_DSMZ_unitig_0_quiver_consensus_5575893_5574448 or gnl_DSMZ_unitig_0_quiver_consensus_5932829_5931387 or gnl_DSMZ_unitig_0_quiver_consensus_6231957_6233459 or gnl_DSMZ_unitig_0_quiver_consensus_6529508_6530965 or gnl_DSMZ_unitig_0_quiver_consensus_6859512_6858040 or gnl_DSMZ_unitig_0_quiver_consensus_819159_820610 | -
Succinate-semialdehyde:NADP+ oxidoreductase | H2O + NADP + 4-Oxobutanoate → 2 H+ + NADPH + Succinate | cytosol | 1.2.1.79 | gnl_DSMZ_unitig_0_quiver_consensus_1266850_1265372 or gnl_DSMZ_unitig_0_quiver_consensus_1271596_1270181 or gnl_DSMZ_unitig_0_quiver_consensus_2336076_2337554 or gnl_DSMZ_unitig_0_quiver_consensus_240730_242166 or gnl_DSMZ_unitig_0_quiver_consensus_2675802_2677316 or gnl_DSMZ_unitig_0_quiver_consensus_3129301_3130752 or gnl_DSMZ_unitig_0_quiver_consensus_3474543_3475964 or gnl_DSMZ_unitig_0_quiver_consensus_3929091_3930542 or gnl_DSMZ_unitig_0_quiver_consensus_398718_397255 or gnl_DSMZ_unitig_0_quiver_consensus_4062040_4060589 or gnl_DSMZ_unitig_0_quiver_consensus_4098407_4096932 or gnl_DSMZ_unitig_0_quiver_consensus_4192410_4190968 or gnl_DSMZ_unitig_0_quiver_consensus_4339104_4340543 or gnl_DSMZ_unitig_0_quiver_consensus_4456539_4457882 or gnl_DSMZ_unitig_0_quiver_consensus_5575875_5574460 or gnl_DSMZ_unitig_0_quiver_consensus_5932829_5931387 or gnl_DSMZ_unitig_0_quiver_consensus_6231957_6233459 or gnl_DSMZ_unitig_0_quiver_consensus_6529508_6530965 or gnl_DSMZ_unitig_0_quiver_consensus_6859512_6858040 | -
4-hydroxybutanoate:NADP+ oxidoreductase | H+ + NADPH + 4-Oxobutanoate → NADP + 4-Hydroxybutanoate | cytosol | 1.2.1.16 | gnl_DSMZ_unitig_0_quiver_consensus_4456530_4457885 | -
4-Hydroxybutanoate:NAD+ oxidoreductase | H+ + NADH + 4-Oxobutanoate ⇌ NAD + 4-Hydroxybutanoate | cytosol | 1.2.1.16 | gnl_DSMZ_unitig_0_quiver_consensus_4456530_4457885 | -

Genes: gnl_DSMZ_unitig_0_quiver_consensus_1266793_1265372, gnl_DSMZ_unitig_0_quiver_consensus_1271623_1270190, gnl_DSMZ_unitig_0_quiver_consensus_2336076_2337554, gnl_DSMZ_unitig_0_quiver_consensus_240730_242166, gnl_DSMZ_unitig_0_quiver_consensus_2675802_2677316, gnl_DSMZ_unitig_0_quiver_consensus_3129301_3130752, gnl_DSMZ_unitig_0_quiver_consensus_3474537_3475964, gnl_DSMZ_unitig_0_quiver_consensus_3929091_3930542, gnl_DSMZ_unitig_0_quiver_consensus_398703_397282, gnl_DSMZ_unitig_0_quiver_consensus_4062040_4060589, gnl_DSMZ_unitig_0_quiver_consensus_4098407_4096932, gnl_DSMZ_unitig_0_quiver_consensus_4192410_4190968, gnl_DSMZ_unitig_0_quiver_consensus_4339104_4340543, gnl_DSMZ_unitig_0_quiver_consensus_4456530_4457885, gnl_DSMZ_unitig_0_quiver_consensus_5575893_5574448, gnl_DSMZ_unitig_0_quiver_consensus_5932829_5931387, gnl_DSMZ_unitig_0_quiver_consensus_6231957_6233459, gnl_DSMZ_unitig_0_quiver_consensus_6529508_6530965, gnl_DSMZ_unitig_0_quiver_consensus_6859512_6858040, gnl_DSMZ_unitig_0_quiver_consensus_819159_820610, gnl_DSMZ_unitig_0_quiver_consensus_1266850_1265372, gnl_DSMZ_unitig_0_quiver_consensus_1271596_1270181, gnl_DSMZ_unitig_0_quiver_consensus_3474543_3475964, gnl_DSMZ_unitig_0_quiver_consensus_398718_397255, gnl_DSMZ_unitig_0_quiver_consensus_4456539_4457882, gnl_DSMZ_unitig_0_quiver_consensus_5575875_5574460, gnl_DSMZ_unitig_0_quiver_consensus_242354_243622, gnl_DSMZ_unitig_0_quiver_consensus_3128979_3127711, gnl_DSMZ_unitig_0_quiver_consensus_3477472_3478725, gnl_DSMZ_unitig_0_quiver_consensus_6698150_6696843